One subsystem of AGORA2 Lachnoclostridium nov ERR2230065, a genome-scale metabolic model of Lachnoclostridium nov ERR2230065, version 2.01: 3 reactions and 1 gene.
Reactions are grouped by the subsystem they have in other AGORA2 strains.

1. Myo-Inositol 1-Phosphatase, EC 3.1.3.25
   H2O + 1D-myo-inositol 1-phosphate(2-) → myo-inositol + phosphate  (cytoplasm)
   Genes: ERR2230065.contigs.RAST.CDS.1145

2. Myo-Inositol 3-Phosphatase, EC 3.1.3.25
   H2O + 1D-myo-inositol 3-phosphate(2-) → myo-inositol + phosphate  (cytoplasm)
   Genes: ERR2230065.contigs.RAST.CDS.1145

3. Myo-Inositol 4-Phosphatase, EC 3.1.3.25
   H2O + 1D-myo-inositol 4-phosphate(2-) → myo-inositol + phosphate  (cytoplasm)
   Genes: ERR2230065.contigs.RAST.CDS.1145

Subsystem: Inositol phosphate metabolism